Glycerophospholipid Metabolism in an organism or community that the file does not name (part 1 of 2)
Subsystem of iAPECO1_1312 (pascalaldo/bigg_models_data), a genome-scale metabolic model of an organism or community that the file does not name. It holds 246 reactions and 24 genes.

- Dodecanoyl-ACP (n-C12:0ACP) + Phosphate + H+ -> Dodecanoly-phosphate (n-C12:0) + acyl carrier protein in the cytosol. acyl-(acyl carrier protein):phosphate acyltransferase (C12:0), encoded by acpP and APECO1_171.
- Glycerol 3-phosphate + Dodecanoly-phosphate (n-C12:0) -> Phosphate + H+ + 1-dodecanoyl-sn-glycerol 3-phosphate in the cytosol. acyl-phosphate:glycerol-3-phosphate acyltransferase (C12:0), encoded by APECO1_3355.
- Dodecanoyl-ACP (n-C12:0ACP) + 1-dodecanoyl-sn-glycerol 3-phosphate -> 1,2-didodecanoyl-sn-glycerol 3-phosphate + acyl carrier protein in the cytosol. 1-tetradecanoyl-sn-glycerol 3-phosphate O-acyltransferase (n-C12:0) (EC 2.3.1.51), encoded by APECO1_3401.
- 1,2-didodecanoyl-sn-glycerol 3-phosphate + CTP + H+ -> Diphosphate + CDP-1,2-didodecanoylglycerol in the cytosol. CDP-diacylglycerol synthetase (n-C12:0) (EC 2.7.7.41), encoded by APECO1_1812.
- H2O + CDP-1,2-didodecanoylglycerol -> 1,2-didodecanoyl-sn-glycerol 3-phosphate + 2 H+ + CMP in the cytosol. CDP-Diacylglycerol pyrophostatase (n-C12:0) (EC 3.6.1.26), encoded by APECO1_2551.
- 1,2-didodecanoyl-sn-glycerol 3-phosphate + H2O -> Phosphate + 1,2-Diacyl-sn-glycerol (didodecanoyl, n-C12:0) in the cytosol. Phosphatidate phosphatase (n-C12:0), encoded by APECO1_438.
- ATP + 1,2-Diacyl-sn-glycerol (didodecanoyl, n-C12:0) -> 1,2-didodecanoyl-sn-glycerol 3-phosphate + H+ + ADP in the cytosol. diacylglycerol kinase (n-C12:0), encoded by APECO1_2427.
- Glycerol 3-phosphate + CDP-1,2-didodecanoylglycerol -> Phosphatidylglycerophosphate (didodecanoyl, n-C12:0) + H+ + CMP in the cytosol. Phosphatidylglycerol synthase (n-C12:0) (EC 2.7.8.5), encoded by APECO1_954.
- Phosphatidylglycerophosphate (didodecanoyl, n-C12:0) + H2O -> Phosphate + Phosphatidylglycerol (didodecanoyl, n-C12:0) in the cytosol. phosphatidylglycerol phosphate phosphatase (n-C14:0) (EC 3.1.3.27), encoded by APECO1_438 or APECO1_1592.
- Phosphatidylglycerol (didodecanoyl, n-C12:0) + 2-Acyl-sn-glycero-3-phosphoethanolamine (n-C12:0) -> acyl phosphatidylglycerol (n-C12:0) + sn-Glycero-3-phosphoethanolamine in the cytosol. Lysophospholipase L2 (acyltransferase, 2-acyl-glycerophosphoethanolamine, n-C12:0), encoded by APECO1_2651.
- sn-Glycero-3-phosphoethanolamine + H2O -> Ethanolamine + Glycerol 3-phosphate + H+ in the cytosol. Glycerophosphodiester phosphodiesterase (Glycerophosphoethanolamine) (EC 3.1.4.2, 3.1.4.46), encoded by APECO1_3010.
- Glycerol 3-phosphate + Tetradecanoyl-phosphate (n-C14:0) -> Phosphate + 1-tetradecanoyl-sn-glycerol 3-phosphate + H+ in the cytosol. acyl-phosphate:glycerol-3-phosphate acyltransferase (C14:0), encoded by APECO1_3355.
- Myristoyl-ACP (n-C14:0ACP) + 1-tetradecanoyl-sn-glycerol 3-phosphate -> acyl carrier protein + 1,2-ditetradecanoyl-sn-glycerol 3-phosphate in the cytosol. 1-tetradecanoyl-sn-glycerol 3-phosphate O-acyltransferase (n-C14:0) (EC 2.3.1.51), encoded by APECO1_3401.
- CTP + H+ + 1,2-ditetradecanoyl-sn-glycerol 3-phosphate -> CDP-1,2-ditetradecanoylglycerol + Diphosphate in the cytosol. CDP-diacylglycerol synthetase (n-C14:0) (EC 2.7.7.41), encoded by APECO1_1812.
- CDP-1,2-ditetradecanoylglycerol + H2O -> 2 H+ + CMP + 1,2-ditetradecanoyl-sn-glycerol 3-phosphate in the cytosol. CDP-Diacylglycerol pyrophostatase (n-C14:0) (EC 3.6.1.26), encoded by APECO1_2551.
- H2O + 1,2-ditetradecanoyl-sn-glycerol 3-phosphate -> Phosphate + 1,2-Diacyl-sn-glycerol (ditetradecanoyl, n-C14:0) in the cytosol. Phosphatidate phosphatase (n-C14:0), encoded by APECO1_438.
- ATP + 1,2-Diacyl-sn-glycerol (ditetradecanoyl, n-C14:0) -> H+ + ADP + 1,2-ditetradecanoyl-sn-glycerol 3-phosphate in the cytosol. diacylglycerol kinase (n-C14:0), encoded by APECO1_2427.
- CDP-1,2-ditetradecanoylglycerol + Glycerol 3-phosphate -> H+ + CMP + Phosphatidylglycerophosphate (ditetradecanoyl, n-C14:0) in the cytosol. Phosphatidylglycerol synthase (n-C14:0), encoded by APECO1_954.
- H2O + Phosphatidylglycerophosphate (ditetradecanoyl, n-C14:0) -> Phosphate + Phosphatidylglycerol (ditetradecanoyl, n-C14:0) in the cytosol. phosphatidylglycerol phosphate phosphatase (n-C14:0), encoded by APECO1_438 or APECO1_1592.
- 2-Acyl-sn-glycero-3-phosphoethanolamine (n-C14:0) + Phosphatidylglycerol (ditetradecanoyl, n-C14:0) -> sn-Glycero-3-phosphoethanolamine + acyl phosphatidylglycerol (n-C14:0) in the cytosol. Lysophospholipase L2 (acyltransferase, 2-acyl-glycerophosphoethanolamine, n-C14:0), encoded by APECO1_2651.
- 2-Acyl-sn-glycero-3-phosphoglycerol (n-C14:0) + Phosphatidylglycerol (ditetradecanoyl, n-C14:0) -> acyl phosphatidylglycerol (n-C14:0) + Glycerophosphoglycerol in the cytosol. Lysophospholipase L2 (acyltransferase, 2-acyl-glycerophosphoglycerol, n-C14:0), encoded by APECO1_2651.
- Glycerophosphoglycerol + H2O -> Glycerol 3-phosphate + H+ + Glycerol in the cytosol. Glycerophosphodiester phosphodiesterase (Glycerophosphoglycerol) (EC 3.1.4.46), encoded by APECO1_3010.
- Glycerol 3-phosphate + Tetradecanoyl-phosphate (n-C14:1) -> H+ + Phosphate + 1-tetradec-7-enoyl-sn-glycerol 3-phosphate in the cytosol. acyl-phosphate:glycerol-3-phosphate acyltransferase (C14:1), encoded by APECO1_3355.
- cis-tetradec-7-enoyl-[acyl-carrier protein] (n-C14:1) + 1-tetradec-7-enoyl-sn-glycerol 3-phosphate -> 1,2-ditetradec-7-enoyl-sn-glycerol 3-phosphate + acyl carrier protein in the cytosol. 1-tetradec-7-enoyl-sn-glycerol 3-phosphate O-acyltransferase (n-C14:1) (EC 2.3.1.51), encoded by APECO1_3401.
- CTP + H+ + 1,2-ditetradec-7-enoyl-sn-glycerol 3-phosphate -> CDP-1,2-ditetradec-7-enoylglycerol + Diphosphate in the cytosol. CDP-diacylglycerol synthetase (n-C14:1) (EC 2.7.7.41), encoded by APECO1_1812.
- H2O + CDP-1,2-ditetradec-7-enoylglycerol -> 1,2-ditetradec-7-enoyl-sn-glycerol 3-phosphate + 2 H+ + CMP in the cytosol. CDP-Diacylglycerol pyrophostatase (n-C14:1) (EC 3.6.1.26), encoded by APECO1_2551.
- 1,2-ditetradec-7-enoyl-sn-glycerol 3-phosphate + H2O -> Phosphate + 1,2-Diacyl-sn-glycerol (ditetradec-7-enoyl, n-C14:1) in the cytosol. Phosphatidate phosphatase (n-C14:1), encoded by APECO1_438.
- ATP + 1,2-Diacyl-sn-glycerol (ditetradec-7-enoyl, n-C14:1) -> 1,2-ditetradec-7-enoyl-sn-glycerol 3-phosphate + H+ + ADP in the cytosol. diacylglycerol kinase (n-C14:1), encoded by APECO1_2427.
- Glycerol 3-phosphate + CDP-1,2-ditetradec-7-enoylglycerol -> Phosphatidylglycerophosphate (ditetradec-7-enoyl, n-C14:1) + H+ + CMP in the cytosol. Phosphatidylglycerol synthase (n-C14:1), encoded by APECO1_954.
- Phosphatidylglycerophosphate (ditetradec-7-enoyl, n-C14:1) + H2O -> Phosphatidylglycerol (ditetradec-7-enoyl, n-C14:1) + Phosphate in the cytosol. phosphatidylglycerol phosphate phosphatase (n-C14:1), encoded by APECO1_438 or APECO1_1592.
- Phosphatidylglycerol (ditetradec-7-enoyl, n-C14:1) + 2-Acyl-sn-glycero-3-phosphoethanolamine (n-C14:1) -> acyl phosphatidylglycerol (n-C14:1) + sn-Glycero-3-phosphoethanolamine in the cytosol. Lysophospholipase L2 (acyltransferase, 2-acyl-glycerophosphoethanolamine, n-C14:1), encoded by APECO1_2651.
- Phosphatidylglycerol (ditetradec-7-enoyl, n-C14:1) + 2-Acyl-sn-glycero-3-phosphoglycerol (n-C14:1) -> Glycerophosphoglycerol + acyl phosphatidylglycerol (n-C14:1) in the cytosol. Lysophospholipase L2 (acyltransferase, 2-acyl-glycerophosphoglycerol, n-C14:1), encoded by APECO1_2651.
- CDP-1,2-ditetradec-7-enoylglycerol + L-Serine -> H+ + phosphatidylserine (ditetradec-7-enoyl, n-C14:1) + CMP in the cytosol. Phosphatidylserine syntase (n-C14:1), encoded by APECO1_3947.
- H+ + phosphatidylserine (ditetradec-7-enoyl, n-C14:1) -> phosphatidylethanolamine (ditetradec-7-enoyl, n-C14:1) + CO2 in the cytosol. Phosphatidylserine decarboxylase (n-C14:1), encoded by psd.
- Glycerol 3-phosphate + Hexadecanoyl-phosphate (n-C16:0) -> H+ + 1-hexadecanoyl-sn-glycerol 3-phosphate + Phosphate in the cytosol. acyl-phosphate:glycerol-3-phosphate acyltransferase (C16:0), encoded by APECO1_3355.
- 1-hexadecanoyl-sn-glycerol 3-phosphate + Palmitoyl-ACP (n-C16:0ACP) -> acyl carrier protein + 1,2-dihexadecanoyl-sn-glycerol 3-phosphate in the cytosol. 1-hexadecanoyl-sn-glycerol 3-phosphate O-acyltransferase (n-C16:0) (EC 2.3.1.51), encoded by APECO1_3401.
- CTP + H+ + 1,2-dihexadecanoyl-sn-glycerol 3-phosphate -> Diphosphate + CDP-1,2-dihexadecanoylglycerol in the cytosol. CDP-diacylglycerol synthetase (n-C16:0) (EC 2.7.7.41), encoded by APECO1_1812.
- H2O + CDP-1,2-dihexadecanoylglycerol -> CMP + 2 H+ + 1,2-dihexadecanoyl-sn-glycerol 3-phosphate in the cytosol. CDP-Diacylglycerol pyrophostatase (n-C16:0) (EC 3.6.1.26), encoded by APECO1_2551.
- H2O + 1,2-dihexadecanoyl-sn-glycerol 3-phosphate -> Phosphate + 1,2-Diacyl-sn-glycerol (dihexadecanoyl, n-C16:0) in the cytosol. Phosphatidate phosphatase (n-C16:0) (EC 3.1.3.4), encoded by APECO1_438.
- ATP + 1,2-Diacyl-sn-glycerol (dihexadecanoyl, n-C16:0) -> H+ + ADP + 1,2-dihexadecanoyl-sn-glycerol 3-phosphate in the cytosol. diacylglycerol kinase (n-C16:0) (EC 2.7.1.107), encoded by APECO1_2427.
- Glycerol 3-phosphate + CDP-1,2-dihexadecanoylglycerol -> H+ + Phosphatidylglycerophosphate (dihexadecanoyl, n-C16:0) + CMP in the cytosol. Phosphatidylglycerol synthase (n-C16:0) (EC 2.7.8.5), encoded by APECO1_954.
- Phosphatidylglycerophosphate (dihexadecanoyl, n-C16:0) + H2O -> Phosphate + Phosphatidylglycerol (dihexadecanoyl, n-C16:0) in the cytosol. phosphatidylglycerol phosphate phosphatase (n-C16:0) (EC 3.1.3.27), encoded by APECO1_1592 or APECO1_438.
- Phosphatidylglycerol (dihexadecanoyl, n-C16:0) + 2-Acyl-sn-glycero-3-phosphoethanolamine (n-C16:0) -> sn-Glycero-3-phosphoethanolamine + acyl phosphatidylglycerol (n-C16:0) in the cytosol. Lysophospholipase L2 (acyltransferase, 2-acyl-glycerophosphoethanolamine, n-C16:0), encoded by APECO1_2651.
- 2-Acyl-sn-glycero-3-phosphoglycerol (n-C16:0) + Phosphatidylglycerol (dihexadecanoyl, n-C16:0) -> Glycerophosphoglycerol + acyl phosphatidylglycerol (n-C16:0) in the cytosol. Lysophospholipase L2 (acyltransferase, 2-acyl-glycerophosphoglycerol, n-C16:0), encoded by APECO1_2651.
- L-Serine + CDP-1,2-dihexadecanoylglycerol -> H+ + CMP + phosphatidylserine (dihexadecanoyl, n-C16:0) in the cytosol. Phosphatidylserine syntase (n-C16:0) (EC 2.7.8.8), encoded by APECO1_3947.
- H+ + phosphatidylserine (dihexadecanoyl, n-C16:0) -> CO2 + phosphatidylethanolamine (dihexadecanoyl, n-C16:0) in the cytosol. Phosphatidylserine decarboxylase (n-C16:0) (EC 4.1.1.65), encoded by psd.
- Glycerol 3-phosphate + Hexadecanoyl-phosphate (n-C16:1) -> H+ + Phosphate + 1-hexadec-9-enoyl-sn-glycerol 3-phosphate in the cytosol. acyl-phosphate:glycerol-3-phosphate acyltransferase (C16:1), encoded by APECO1_3355.
- 1-hexadec-9-enoyl-sn-glycerol 3-phosphate + cis-hexadec-9-enoyl-[acyl-carrier protein] (n-C16:1) -> 1,2-dihexadec-9-enoyl-sn-glycerol 3-phosphate + acyl carrier protein in the cytosol. 1-hexadec-7-enoyl-sn-glycerol 3-phosphate O-acyltransferase (n-C16:1) (EC 2.3.1.51), encoded by APECO1_3401.
- 1,2-dihexadec-9-enoyl-sn-glycerol 3-phosphate + CTP + H+ -> CDP-1,2-dihexadec-9-enoylglycerol + Diphosphate in the cytosol. CDP-diacylglycerol synthetase (n-C16:1) (EC 2.7.7.41), encoded by APECO1_1812.
- CDP-1,2-dihexadec-9-enoylglycerol + H2O -> CMP + 2 H+ + 1,2-dihexadec-9-enoyl-sn-glycerol 3-phosphate in the cytosol. CDP-Diacylglycerol pyrophostatase (n-C16:1) (EC 3.6.1.26), encoded by APECO1_2551.
- H2O + 1,2-dihexadec-9-enoyl-sn-glycerol 3-phosphate -> 1,2-Diacyl-sn-glycerol (dihexadec-9-enoyl, n-C16:1) + Phosphate in the cytosol. Phosphatidate phosphatase (n-C16:1), encoded by APECO1_438.
- ATP + 1,2-Diacyl-sn-glycerol (dihexadec-9-enoyl, n-C16:1) -> H+ + ADP + 1,2-dihexadec-9-enoyl-sn-glycerol 3-phosphate in the cytosol. diacylglycerol kinase (n-C16:1), encoded by APECO1_2427.
- Glycerol 3-phosphate + CDP-1,2-dihexadec-9-enoylglycerol -> H+ + CMP + Phosphatidylglycerophosphate (dihexadec-9-enoyl, n-C16:1) in the cytosol. Phosphatidylglycerol synthase (n-C16:1) (EC 2.7.8.5), encoded by APECO1_954.
- H2O + Phosphatidylglycerophosphate (dihexadec-9-enoyl, n-C16:1) -> Phosphate + Phosphatidylglycerol (dihexadec-9-enoyl, n-C16:1) in the cytosol. phosphatidylglycerol phosphate phosphatase (n-C16:1) (EC 3.1.3.27), encoded by APECO1_438 or APECO1_1592.
- 2 S-Adenosyl-L-methionine + Phosphatidylglycerol (dihexadec-9-enoyl, n-C16:1) -> 2 H+ + 2 S-Adenosyl-L-homocysteine + cyclopropane phosphatidylglycerol (dihexadec-9,10-cyclo-anoyl, n-C16:0 cyclo) in the cytosol. cyclopropane fatty acid synthase (Phosphatidylglycerol, n-C16:0) (EC 2.1.1.79), encoded by APECO1_741.
- Phosphatidylglycerol (dihexadec-9-enoyl, n-C16:1) + 2-Acyl-sn-glycero-3-phosphoethanolamine (n-C16:1) -> sn-Glycero-3-phosphoethanolamine + acyl phosphatidylglycerol (n-C16:1) in the cytosol. Lysophospholipase L2 (acyltransferase, 2-acyl-glycerophosphoethanolamine, n-C16:1), encoded by APECO1_2651.
- 2-Acyl-sn-glycero-3-phosphoglycerol (n-C16:1) + Phosphatidylglycerol (dihexadec-9-enoyl, n-C16:1) -> Glycerophosphoglycerol + acyl phosphatidylglycerol (n-C16:1) in the cytosol. Lysophospholipase L2 (acyltransferase, 2-acyl-glycerophosphoglycerol, n-C16:1), encoded by APECO1_2651.
- CDP-1,2-dihexadec-9-enoylglycerol + L-Serine -> phosphatidylserine (dihexadec-9-enoyl, n-C16:1) + H+ + CMP in the cytosol. Phosphatidylserine syntase (n-C16:1) (EC 2.7.8.8), encoded by APECO1_3947.
- phosphatidylserine (dihexadec-9-enoyl, n-C16:1) + H+ -> CO2 + phosphatidylethanolamine (dihexadec-9enoyl, n-C16:1) in the cytosol. Phosphatidylserine decarboxylase (n-C16:1) (EC 4.1.1.65), encoded by psd.
- 2 S-Adenosyl-L-methionine + phosphatidylethanolamine (dihexadec-9enoyl, n-C16:1) -> 2 H+ + 2 S-Adenosyl-L-homocysteine + cyclopropane phosphatidylethanolamine (dihexadec-9,10-cyclo-anoyl, n-C16:0 cyclo) in the cytosol. cyclopropane fatty acid synthase (Phosphatidylethanolamine, n-C16:0) (EC 2.1.1.79), encoded by APECO1_741.
- Glycerol 3-phosphate + Octadecanoyl-phosphate (n-C18:0) -> H+ + 1-octadecanoyl-sn-glycerol 3-phosphate + Phosphate in the cytosol. acyl-phosphate:glycerol-3-phosphate acyltransferase (C18:0), encoded by APECO1_3355.
- 1-octadecanoyl-sn-glycerol 3-phosphate + Octadecanoyl-ACP (n-C18:0ACP) -> acyl carrier protein + 1,2-dioctadecanoyl-sn-glycerol 3-phosphate in the cytosol. 1-octadecanoyl-sn-glycerol 3-phosphate O-acyltransferase (n-C18:0) (EC 2.3.1.51), encoded by APECO1_3401.
- CTP + H+ + 1,2-dioctadecanoyl-sn-glycerol 3-phosphate -> CDP-1,2-dioctadecanoylglycerol + Diphosphate in the cytosol. CDP-diacylglycerol synthetase (n-C18:0) (EC 2.7.7.41), encoded by APECO1_1812.
- CDP-1,2-dioctadecanoylglycerol + H2O -> 2 H+ + CMP + 1,2-dioctadecanoyl-sn-glycerol 3-phosphate in the cytosol. CDP-Diacylglycerol pyrophostatase (n-C18:0) (EC 3.6.1.26), encoded by APECO1_2551.
- H2O + 1,2-dioctadecanoyl-sn-glycerol 3-phosphate -> Phosphate + 1,2-Diacyl-sn-glycerol (dioctadecanoyl, n-C18:0) in the cytosol. Phosphatidate phosphatase (n-C18:0), encoded by APECO1_438.
- ATP + 1,2-Diacyl-sn-glycerol (dioctadecanoyl, n-C18:0) -> H+ + ADP + 1,2-dioctadecanoyl-sn-glycerol 3-phosphate in the cytosol. diacylglycerol kinase (n-C18:0), encoded by APECO1_2427.
- Glycerol 3-phosphate + CDP-1,2-dioctadecanoylglycerol -> Phosphatidylglycerophosphate (dioctadecanoyl, n-C18:0) + H+ + CMP in the cytosol. Phosphatidylglycerol synthase (n-C18:0) (EC 2.7.8.5), encoded by APECO1_954.
- Phosphatidylglycerophosphate (dioctadecanoyl, n-C18:0) + H2O -> Phosphatidylglycerol (dioctadecanoyl, n-C18:0) + Phosphate in the cytosol. phosphatidylglycerol phosphate phosphatase (n-C18:0) (EC 3.1.3.27), encoded by APECO1_1592 or APECO1_438.
- Phosphatidylglycerol (dioctadecanoyl, n-C18:0) + 2-Acyl-sn-glycero-3-phosphoethanolamine (n-C18:0) -> sn-Glycero-3-phosphoethanolamine + acyl phosphatidylglycerol (n-C18:0) in the cytosol. Lysophospholipase L2 (acyltransferase, 2-acyl-glycerophosphoethanolamine, n-C18:0), encoded by APECO1_2651.
- Phosphatidylglycerol (dioctadecanoyl, n-C18:0) + 2-Acyl-sn-glycero-3-phosphoglycerol (n-C18:0) -> Glycerophosphoglycerol + acyl phosphatidylglycerol (n-C18:0) in the cytosol. Lysophospholipase L2 (acyltransferase, 2-acyl-glycerophosphoglycerol, n-C18:0), encoded by APECO1_2651.
- CDP-1,2-dioctadecanoylglycerol + L-Serine -> H+ + phosphatidylserine (dioctadecanoyl, n-C18:0) + CMP in the cytosol. Phosphatidylserine syntase (n-C18:0) (EC 2.7.8.8), encoded by APECO1_3947.
- H+ + phosphatidylserine (dioctadecanoyl, n-C18:0) -> CO2 + phosphatidylethanolamine (dioctadecanoyl, n-C18:0) in the cytosol. Phosphatidylserine decarboxylase (n-C18:0) (EC 4.1.1.65), encoded by psd.
- Glycerol 3-phosphate + Octadecanoyl-phosphate (n-C18:1) -> H+ + 1-octadec-11-enoyl-sn-glycerol 3-phosphate + Phosphate in the cytosol. acyl-phosphate:glycerol-3-phosphate acyltransferase (C18:1), encoded by APECO1_3355.
- cis-octadec-11-enoyl-[acyl-carrier protein] (n-C18:1) + 1-octadec-11-enoyl-sn-glycerol 3-phosphate -> 1,2-dioctadec-11-enoyl-sn-glycerol 3-phosphate + acyl carrier protein in the cytosol. 1-octadec-7-enoyl-sn-glycerol 3-phosphate O-acyltransferase (n-C18:1) (EC 2.3.1.51), encoded by APECO1_3401.
- 1,2-dioctadec-11-enoyl-sn-glycerol 3-phosphate + CTP + H+ -> CDP-1,2-dioctadec-11-enoylglycerol + Diphosphate in the cytosol. CDP-diacylglycerol synthetase (n-C18:1) (EC 2.7.7.41), encoded by APECO1_1812.
- CDP-1,2-dioctadec-11-enoylglycerol + H2O -> 1,2-dioctadec-11-enoyl-sn-glycerol 3-phosphate + 2 H+ + CMP in the cytosol. CDP-Diacylglycerol pyrophostatase (n-C18:1) (EC 3.6.1.26), encoded by APECO1_2551.
- 1,2-dioctadec-11-enoyl-sn-glycerol 3-phosphate + H2O -> 1,2-Diacyl-sn-glycerol (dioctadec-11-enoyl, n-C18:1) + Phosphate in the cytosol. Phosphatidate phosphatase (n-C18:1), encoded by APECO1_438.
- ATP + 1,2-Diacyl-sn-glycerol (dioctadec-11-enoyl, n-C18:1) -> 1,2-dioctadec-11-enoyl-sn-glycerol 3-phosphate + H+ + ADP in the cytosol. diacylglycerol kinase (n-C18:1), encoded by APECO1_2427.
- CDP-1,2-dioctadec-11-enoylglycerol + Glycerol 3-phosphate -> Phosphatidylglycerophosphate (dioctadec-11-enoyl, n-C18:1) + H+ + CMP in the cytosol. Phosphatidylglycerol synthase (n-C18:1) (EC 2.7.8.5), encoded by APECO1_954.
- Phosphatidylglycerophosphate (dioctadec-11-enoyl, n-C18:1) + H2O -> Phosphatidylglycerol (dioctadec-11-enoyl, n-C18:1) + Phosphate in the cytosol. phosphatidylglycerol phosphate phosphatase (n-C18:1) (EC 3.1.3.27), encoded by APECO1_438 or APECO1_1592.
- 2 S-Adenosyl-L-methionine + Phosphatidylglycerol (dioctadec-11-enoyl, n-C18:1) -> cyclopropane phosphatidylglycerol (dioctadec-11,12-cyclo-anoyl, n-C18:0 cyclo) + 2 H+ + 2 S-Adenosyl-L-homocysteine in the cytosol. cyclopropane fatty acid synthase (Phosphatidylglycerol, n-C18:0) (EC 2.1.1.79), encoded by APECO1_741.
- 2-Acyl-sn-glycero-3-phosphoethanolamine (n-C18:1) + Phosphatidylglycerol (dioctadec-11-enoyl, n-C18:1) -> sn-Glycero-3-phosphoethanolamine + acyl phosphatidylglycerol (n-C18:1) in the cytosol. Lysophospholipase L2 (acyltransferase, 2-acyl-glycerophosphoethanolamine, n-C18:1), encoded by APECO1_2651.
- 2-Acyl-sn-glycero-3-phosphoglycerol (n-C18:1) + Phosphatidylglycerol (dioctadec-11-enoyl, n-C18:1) -> Glycerophosphoglycerol + acyl phosphatidylglycerol (n-C18:1) in the cytosol. Lysophospholipase L2 (acyltransferase, 2-acyl-glycerophosphoglycerol, n-C18:1), encoded by APECO1_2651.
- CDP-1,2-dioctadec-11-enoylglycerol + L-Serine -> H+ + CMP + phosphatidylserine (dioctadec-11-enoyl, n-C18:1) in the cytosol. Phosphatidylserine syntase (n-C18:1) (EC 2.7.8.8), encoded by APECO1_3947.
- H+ + phosphatidylserine (dioctadec-11-enoyl, n-C18:1) -> CO2 + phosphatidylethanolamine (dioctadec-11-enoyl, n-C18:1) in the cytosol. Phosphatidylserine decarboxylase (n-C18:1) (EC 4.1.1.65), encoded by psd.
- 2 S-Adenosyl-L-methionine + phosphatidylethanolamine (dioctadec-11-enoyl, n-C18:1) -> 2 H+ + 2 S-Adenosyl-L-homocysteine + cyclopropane phosphatidylethanolamine (dioctadec-11,12-cyclo-anoyl, n-C18:0 cyclo) in the cytosol. cyclopropane fatty acid synthase (Phosphatidylethanolamine, n-C18:0) (EC 2.1.1.79), encoded by APECO1_741.
- Dodecanoyl-ACP (n-C12:0ACP) + Glycerol 3-phosphate -> acyl carrier protein + 1-dodecanoyl-sn-glycerol 3-phosphate in the cytosol. glycerol-3-phosphate acyltransferase (C12:0) (EC 2.3.1.15), encoded by acpP and APECO1_2428.
- Glycerol 3-phosphate + Myristoyl-ACP (n-C14:0ACP) -> 1-tetradecanoyl-sn-glycerol 3-phosphate + acyl carrier protein in the cytosol. glycerol-3-phosphate acyltransferase (C14:0) (EC 2.3.1.15), encoded by acpP and APECO1_2428.
- Glycerol 3-phosphate + cis-tetradec-7-enoyl-[acyl-carrier protein] (n-C14:1) -> 1-tetradec-7-enoyl-sn-glycerol 3-phosphate + acyl carrier protein in the cytosol. glycerol-3-phosphate acyltransferase (C14:1) (EC 2.3.1.15), encoded by acpP and APECO1_2428.
- Glycerol 3-phosphate + Palmitoyl-ACP (n-C16:0ACP) -> 1-hexadecanoyl-sn-glycerol 3-phosphate + acyl carrier protein in the cytosol. glycerol-3-phosphate acyltransferase (C16:0) (EC 2.3.1.15), encoded by acpP and APECO1_2428.
- Glycerol 3-phosphate + cis-hexadec-9-enoyl-[acyl-carrier protein] (n-C16:1) -> acyl carrier protein + 1-hexadec-9-enoyl-sn-glycerol 3-phosphate in the cytosol. glycerol-3-phosphate acyltransferase (C16:1) (EC 2.3.1.15), encoded by acpP and APECO1_2428.
- Glycerol 3-phosphate + Octadecanoyl-ACP (n-C18:0ACP) -> 1-octadecanoyl-sn-glycerol 3-phosphate + acyl carrier protein in the cytosol. glycerol-3-phosphate acyltransferase (C18:0) (EC 2.3.1.15), encoded by acpP and APECO1_2428.
- Glycerol 3-phosphate + cis-octadec-11-enoyl-[acyl-carrier protein] (n-C18:1) -> 1-octadec-11-enoyl-sn-glycerol 3-phosphate + acyl carrier protein in the cytosol. glycerol-3-phosphate acyltransferase (C18:1) (EC 2.3.1.15), encoded by acpP and APECO1_2428.
- CDP-1,2-ditetradecanoylglycerol + L-Serine -> phosphatidylserine (ditetradecanoyl, n-C14:0) + H+ + CMP in the cytosol. Phosphatidylserine syntase (n-C14:0), encoded by APECO1_3947.
- phosphatidylserine (ditetradecanoyl, n-C14:0) + H+ -> CO2 + phosphatidylethanolamine (ditetradecanoyl, n-C14:0) in the cytosol. Phosphatidylserine decarboxylase (n-C14:0), encoded by psd.
- Phosphatidylglycerol (didodecanoyl, n-C12:0) + 2-Acyl-sn-glycero-3-phosphoglycerol (n-C12:0) -> Glycerophosphoglycerol + acyl phosphatidylglycerol (n-C12:0) in the cytosol. Lysophospholipase L2 (acyltransferase, 2-acyl-glycerophosphoglycerol, n-C12:0), encoded by APECO1_2651.
- L-Serine + CDP-1,2-didodecanoylglycerol -> phosphatidylserine (didodecanoyl, n-C12:0) + H+ + CMP in the cytosol. Phosphatidylserine syntase (n-C12:0) (EC 2.7.8.8), encoded by APECO1_3947.
- phosphatidylserine (didodecanoyl, n-C12:0) + H+ -> CO2 + phosphatidylethanolamine (didodecanoyl, n-C12:0) in the cytosol. Phosphatidylserine decarboxylase (n-C12:0) (EC 4.1.1.65), encoded by psd.
- Dodecanoly-phosphate (n-C12:0) + H2O -> Dodecanoate (n-C12:0) + Phosphate + 2 H+ in the cytosol. acylphosphatase (C12:0), encoded by APECO1_73.
- ATP + Dodecanoate (n-C12:0) + 2-Acyl-sn-glycero-3-phosphoethanolamine (n-C12:0) -> Diphosphate + phosphatidylethanolamine (didodecanoyl, n-C12:0) + AMP in the cytosol. 2-acyl-glycerophospho-ethanolamine acyltransferase (n-C12:0), encoded by APECO1_3670.
- ATP + Dodecanoate (n-C12:0) + 2-Acyl-sn-glycero-3-phosphoglycerol (n-C12:0) -> Phosphatidylglycerol (didodecanoyl, n-C12:0) + Diphosphate + AMP in the cytosol. 2-acyl-glycerophospho-glycerol acyltransferase (n-C12:0), encoded by APECO1_3670.
- Phosphate + Myristoyl-ACP (n-C14:0ACP) + H+ -> acyl carrier protein + Tetradecanoyl-phosphate (n-C14:0) in the cytosol. acyl-(acyl carrier protein):phosphate acyltransferase (C14:0), encoded by acpP and APECO1_171.
- Tetradecanoyl-phosphate (n-C14:0) + H2O -> 2 H+ + Phosphate + tetradecanoate (n-C14:0) in the cytosol. acylphosphatase (C14:0), encoded by APECO1_73.
- ATP + 2-Acyl-sn-glycero-3-phosphoethanolamine (n-C14:0) + tetradecanoate (n-C14:0) -> phosphatidylethanolamine (ditetradecanoyl, n-C14:0) + Diphosphate + AMP in the cytosol. 2-acyl-glycerophospho-ethanolamine acyltransferase (n-C14:0), encoded by APECO1_3670.
- ATP + 2-Acyl-sn-glycero-3-phosphoglycerol (n-C14:0) + tetradecanoate (n-C14:0) -> Diphosphate + AMP + Phosphatidylglycerol (ditetradecanoyl, n-C14:0) in the cytosol. 2-acyl-glycerophospho-glycerol acyltransferase (n-C14:0), encoded by APECO1_3670.
- Phosphate + H+ + cis-tetradec-7-enoyl-[acyl-carrier protein] (n-C14:1) -> Tetradecanoyl-phosphate (n-C14:1) + acyl carrier protein in the cytosol. acyl-(acyl carrier protein):phosphate acyltransferase (C14:1), encoded by acpP and APECO1_171.
- Tetradecanoyl-phosphate (n-C14:1) + H2O -> 2 H+ + tetradecenoate (n-C14:1) + Phosphate in the cytosol. acylphosphatase (C14:1), encoded by APECO1_73.
- 2-Acyl-sn-glycero-3-phosphoethanolamine (n-C14:1) + tetradecenoate (n-C14:1) + ATP -> phosphatidylethanolamine (ditetradec-7-enoyl, n-C14:1) + Diphosphate + AMP in the cytosol. 2-acyl-glycerophospho-ethanolamine acyltransferase (n-C14:1), encoded by APECO1_3670.
- ATP + 2-Acyl-sn-glycero-3-phosphoglycerol (n-C14:1) + tetradecenoate (n-C14:1) -> Phosphatidylglycerol (ditetradec-7-enoyl, n-C14:1) + Diphosphate + AMP in the cytosol. 2-acyl-glycerophospho-glycerol acyltransferase (n-C14:1), encoded by APECO1_3670.
- H+ + Palmitoyl-ACP (n-C16:0ACP) + Phosphate -> acyl carrier protein + Hexadecanoyl-phosphate (n-C16:0) in the cytosol. acyl-(acyl carrier protein):phosphate acyltransferase (C16:0), encoded by acpP and APECO1_171.
- H2O + Hexadecanoyl-phosphate (n-C16:0) -> Phosphate + Hexadecanoate (n-C16:0) + 2 H+ in the cytosol. acylphosphatase (C16:0), encoded by APECO1_73.
- ATP + Hexadecanoate (n-C16:0) + 2-Acyl-sn-glycero-3-phosphoethanolamine (n-C16:0) -> Diphosphate + AMP + phosphatidylethanolamine (dihexadecanoyl, n-C16:0) in the cytosol. 2-acyl-glycerophospho-ethanolamine acyltransferase (n-C16:0) (EC 2.3.1.40), encoded by APECO1_3670.
- 2-Acyl-sn-glycero-3-phosphoglycerol (n-C16:0) + Hexadecanoate (n-C16:0) + ATP -> Diphosphate + AMP + Phosphatidylglycerol (dihexadecanoyl, n-C16:0) in the cytosol. 2-acyl-glycerophospho-glycerol acyltransferase (n-C16:0), encoded by APECO1_3670.
- Phosphate + H+ + cis-hexadec-9-enoyl-[acyl-carrier protein] (n-C16:1) -> acyl carrier protein + Hexadecanoyl-phosphate (n-C16:1) in the cytosol. acyl-(acyl carrier protein):phosphate acyltransferase (C16:1), encoded by acpP and APECO1_171.
- H2O + Hexadecanoyl-phosphate (n-C16:1) -> 2 H+ + Hexadecenoate (n-C16:1) + Phosphate in the cytosol. acylphosphatase (C16:1), encoded by APECO1_73.
- ATP + Hexadecenoate (n-C16:1) + 2-Acyl-sn-glycero-3-phosphoethanolamine (n-C16:1) -> phosphatidylethanolamine (dihexadec-9enoyl, n-C16:1) + Diphosphate + AMP in the cytosol. 2-acyl-glycerophospho-ethanolamine acyltransferase (n-C16:1), encoded by APECO1_3670.
- ATP + Hexadecenoate (n-C16:1) + 2-Acyl-sn-glycero-3-phosphoglycerol (n-C16:1) -> Diphosphate + AMP + Phosphatidylglycerol (dihexadec-9-enoyl, n-C16:1) in the cytosol. 2-acyl-glycerophospho-glycerol acyltransferase (n-C16:1), encoded by APECO1_3670.
- H+ + Octadecanoyl-ACP (n-C18:0ACP) + Phosphate -> acyl carrier protein + Octadecanoyl-phosphate (n-C18:0) in the cytosol. acyl-(acyl carrier protein):phosphate acyltransferase (C18:0), encoded by acpP and APECO1_171.
- H2O + Octadecanoyl-phosphate (n-C18:0) -> Phosphate + octadecanoate (n-C18:0) + 2 H+ in the cytosol. acylphosphatase (C18:0), encoded by APECO1_73.
- ATP + 2-Acyl-sn-glycero-3-phosphoethanolamine (n-C18:0) + octadecanoate (n-C18:0) -> phosphatidylethanolamine (dioctadecanoyl, n-C18:0) + Diphosphate + AMP in the cytosol. 2-acyl-glycerophospho-ethanolamine acyltransferase (n-C18:0) (EC 2.3.1.40), encoded by APECO1_3670.
- ATP + octadecanoate (n-C18:0) + 2-Acyl-sn-glycero-3-phosphoglycerol (n-C18:0) -> Phosphatidylglycerol (dioctadecanoyl, n-C18:0) + Diphosphate + AMP in the cytosol. 2-acyl-glycerophospho-glycerol acyltransferase (n-C18:0), encoded by APECO1_3670.
- Phosphate + H+ + cis-octadec-11-enoyl-[acyl-carrier protein] (n-C18:1) -> Octadecanoyl-phosphate (n-C18:1) + acyl carrier protein in the cytosol. acyl-(acyl carrier protein):phosphate acyltransferase (C18:1), encoded by acpP and APECO1_171.
- Octadecanoyl-phosphate (n-C18:1) + H2O -> octadecenoate (n-C18:1) + Phosphate + 2 H+ in the cytosol. acylphosphatase (C18:1), encoded by APECO1_73.
- octadecenoate (n-C18:1) + ATP + 2-Acyl-sn-glycero-3-phosphoethanolamine (n-C18:1) -> Diphosphate + AMP + phosphatidylethanolamine (dioctadec-11-enoyl, n-C18:1) in the cytosol. 2-acyl-glycerophospho-ethanolamine acyltransferase (n-C18:1), encoded by APECO1_3670.